RPal_CGA009_base (Unsaif/metabolic_modelling_advancements): Glycolysis / Gluconeogenesis
Organism: an organism or community that the file does not name
20 reactions and 24 genes.
The model file names no subsystems; reactions are grouped by the subsystem or pathway that their identifiers have in BiGG, VMH, KEGG or MetaCyc, so a group may be only a fragment of its pathway.

1. Alcohol dehydrogenase (ethanol, NADP) (ALCD2y), EC 1.1.1.1, 1.1.1.184, 1.1.1.2
   Ethanol + NADP+ ⇌ Acetaldehyde + H+ + NADPH  (cytosol)
   Genes: WP_011157635.1

2. Enolase (ENO), EC 4.2.1.11
   D-Glycerate 2-phosphate ⇌ H2O + Phosphoenolpyruvate  (cytosol)
   Genes: WP_011158423.1

3. Pyruvate kinase (PYK), EC 2.7.1.40
   ADP + H+ + Phosphoenolpyruvate → ATP + Pyruvate  (cytosol)
   Genes: WP_011158618.1 or WP_011159728.1 or WP_042441034.1

4. Pyruvate-ferredoxin oxidoreductase (POR_syn), EC 1.2.7.1, 1.2.7.11
   CoA + Pyruvate + 2 Oxidized ferredoxin → Acetyl-CoA + CO2 + H+ + 2 Reduced ferredoxin  (cytosol)
   Genes: WP_042441342.1

5. Fructose-bisphosphate aldolase (FBA), EC 4.1.2.13
   D-Fructose 1,6-bisphosphate ⇌ Dihydroxyacetone phosphate + Glyceraldehyde 3-phosphate  (cytosol)
   Genes: WP_011160174.1

6. Triose-phosphate isomerase (TPI), EC 5.3.1.1
   Dihydroxyacetone phosphate ⇌ Glyceraldehyde 3-phosphate  (cytosol)
   Genes: WP_011156478.1 or WP_042441126.1

7. Fructose 6-phosphate aldolase (F6PA), EC 4.1.2
   D-Fructose 6-phosphate ⇌ Dihydroxyacetone + Glyceraldehyde 3-phosphate  (cytosol)

8. Glyceraldehyde-3-phosphate dehydrogenase (GAPD), EC 1.2.1.59
   Glyceraldehyde 3-phosphate + NAD+ + Phosphate ⇌ 3-Phospho-D-glyceroyl phosphate + H+ + NADH  (cytosol)
   Genes: WP_011156479.1

9. Phosphoglycerate kinase (PGK), EC 2.7.2.3
   3-Phospho-D-glycerate + ATP ⇌ 3-Phospho-D-glyceroyl phosphate + ADP  (cytosol)
   Genes: WP_011156478.1

10. Fructose-bisphosphatase (FBP), EC 3.1.3.11
   D-Fructose 1,6-bisphosphate + H2O → D-Fructose 6-phosphate + Phosphate  (cytosol)
   Genes: WP_011158055.1 or WP_011160177.1 or WP_012494569.1

11. Glycine-cleavage complex (GCCc), EC 1.8.1.4
   NAD+ + Dihydrolipolprotein → H+ + NADH + Lipoylprotein  (cytosol)

12. Hexokinase (D-glucose:ATP) (HEX1), EC 2.7.1.2
   ATP + D-Glucose → ADP + D-Glucose 6-phosphate + H+  (cytosol)

13. PEPCK re (PEPCK_re), EC 4.1.1.32
   GTP + Oxaloacetate → CO2 + GDP + Phosphoenolpyruvate  (cytosol)
   Genes: WP_011155928.1

14. Phosphoglycerate mutase (PGM), EC 5.4.2.12
   D-Glycerate 2-phosphate ⇌ 3-Phospho-D-glycerate  (cytosol)
   Genes: WP_011155908.1 or WP_011156764.1 or WP_011160227.1

15. 1,4-alpha-glucan branching enzyme (glycogen -> bglycogen) (GLBRAN2), EC 2.4.1.18
   Glycogen → Branching glycogen  (cytosol)
   Genes: WP_011159183.1

16. Glycogen phosphorylase (GLCP2), EC 2.4.1.1
   Branching glycogen + Phosphate → D-Glucose 1-phosphate  (cytosol)
   Genes: WP_085977316.1

17. Glucose-1-phosphate adenylyltransferase (GLGC), EC 2.7.7.27
   ATP + D-Glucose 1-phosphate + H+ → ADPglucose + Diphosphate  (cytosol)
   Genes: WP_011155949.1 or WP_011156422.1

18. Glycogen synthase (ADPGlc) (GLCS1), EC 2.4.1.21
   ADPglucose → ADP + Glycogen + H+  (cytosol)
   Genes: WP_011155950.1 or WP_011160118.1

19. Glycogen phosphorylase (GLCP)
   Glycogen + Phosphate → D-Glucose 1-phosphate  (cytosol)
   Genes: WP_085977316.1

20. Glycogen debranching enzyme (bglycogen -> glycogen) (GLDBRAN2), EC 2.4.1.18
   Branching glycogen → Glycogen  (cytosol)
   Genes: WP_011159184.1

Genes: WP_011157635.1, WP_011158423.1, WP_011160174.1, WP_011158055.1, WP_011160177.1, WP_012494569.1, WP_011156479.1, WP_011159183.1, WP_085977316.1, WP_011155950.1, WP_011160118.1, WP_011159184.1, WP_011155949.1, WP_011156422.1, WP_011155928.1, WP_011156478.1, WP_011155908.1, WP_011156764.1, WP_011160227.1, WP_042441342.1, WP_011158618.1, WP_011159728.1, WP_042441034.1, WP_042441126.1